Selenocompound metabolism in an organism or community that the file does not name
Subsystem of model_Cparapsilosis_Clean (Jeong-Ih-Shin/polymicrobial-otitis-gem), a genome-scale metabolic model of an organism or community that the file does not name. It holds 9 reactions and 7 genes.

1. O-Succinyl-L-homoserine + L-Selenocysteine <=> L-Selenocystathionine + Succinate, EC 2.5.1.48
   C05688_L-Selenocysteine + C01118_O-Succinyl-L-homoserine <=> C05699_L-Selenocystathionine + C00042_Succinate  (cytoplasmic)
   Genes: CPAR2_110340

2. O-Phosphorylhomoserine + L-Selenocysteine <=> L-Selenocystathionine + Orthophosphate, EC 2.5.1.48
   C05702_O-Phosphorylhomoserine + C05688_L-Selenocysteine <=> C05699_L-Selenocystathionine + C00009_Orthophosphate  (cytoplasmic)
   Genes: CPAR2_110340

3. Selenohomocysteine + 5-Methyltetrahydropteroyltri-L-glutamate <=> L-Selenomethionine + Tetrahydropteroyltri-L-glutamate, EC 2.1.1.13, 2.1.1.14
   C04489_5-Methyltetrahydropteroyltri-L-glutamate + C05698_Selenohomocysteine <=> C05335_L-Selenomethionine + C04144_Tetrahydropteroyltri-L-glutamate  (cytoplasmic)
   Genes: CPAR2_802800

4. L-Selenomethionine + H2O <=> Methaneselenol + Ammonia + 2-Oxobutanoate, EC 4.4.1.11, 4.4.1.1
   C05335_L-Selenomethionine + C00001 <=> C00014_Ammonia + C05703_Methaneselenol + C00109_2-Oxobutanoate  (cytoplasmic)
   Genes: CPAR2_702140 or CPAR2_701500

5. Se-Methyl-L-selenocysteine + H2O <=> Pyruvate + Ammonia + Methaneselenol, EC 4.4.1.13, 4.4.1.1
   C05689_Se-Methyl-L-selenocysteine + C00001 <=> C00014_Ammonia + C00022_Pyruvate + C05703_Methaneselenol  (cytoplasmic)
   Genes: CPAR2_702140 or CPAR2_701500

6. 2 NADPH + 2 H+ + Methylselenic acid <=> 2 H2O + 2 NADP+ + Methaneselenol, EC 1.8.1.9
   2 C00005_NADPH + C18902_Methylselenic acid + 2 C00080_H+ <=> 2 C00006_NADP+ + C05703_Methaneselenol + 2 C00001  (cytoplasmic)
   Genes: CPAR2_303180

7. 3 H2O + 3 NADP+ + Hydrogen selenide <=> 3 NADPH + 5 H+ + Selenite, EC 1.8.1.9
   C01528_Hydrogen selenide + 3 C00006_NADP+ + 3 C00001 <=> 3 C00005_NADPH + 5 C00080_H+ + C05684_Selenite  (cytoplasmic)
   Genes: CPAR2_303180

8. ATP + L-Selenomethionine + tRNA(Met) <=> AMP + Diphosphate + Selenomethionyl-tRNA(Met), EC 2.1.1.71, 2.1.1.16
   C01647_tRNA(Met) + C00002_ATP + C05335_L-Selenomethionine <=> C00020_AMP + C05336_Selenomethionyl-tRNA(Met) + C00013_Diphosphate  (cytoplasmic)
   Genes: CPAR2_805790

9. ATP + Selenate <=> Diphosphate + Adenylylselenate, EC 2.7.7.4
   C00002_ATP + C05697_Selenate <=> C00013_Diphosphate + C05686_Adenylylselenate  (cytoplasmic)
   Genes: CPAR2_203530

Genes: CPAR2_110340, CPAR2_303180, CPAR2_802800, CPAR2_702140, CPAR2_701500, CPAR2_203530, CPAR2_805790